A KEGG organism pathway
Organism: Methylobacterium radiotolerans (Prokaryotes > Bacteria > Alphaproteobacteria > Methylobacterium) (part 4 of 10)
The steps and any description are KEGG's general ones. This genome's genes are matched to them by orthology.

## Reaction sequence 48
(2) GDP-4-dehydro-6-deoxy-D-mannose <=> GDP-6-deoxy-D-mannose. GDP-6-deoxy-D-mannose + NAD+ <=> GDP-4-dehydro-6-deoxy-D-mannose + NADH + H+ (R03397, EC 1.1.1.281). Catalysed by GDP-4-dehydro-6-deoxy-D-mannose reductase: Mrad2831_1050, Mrad2831_3464. Alternatively: GDP-6-deoxy-D-mannose + NADP+ <=> GDP-4-dehydro-6-deoxy-D-mannose + NADPH + H+ (R03399, EC 1.1.1.281). Catalysed by GDP-4-dehydro-6-deoxy-D-mannose reductase: Mrad2831_1050, Mrad2831_3464.

## Reaction sequence 49
(1) L-Serine <=> O-Acetyl-L-serine. L-Serine + Acetyl-CoA <=> O-Acetyl-L-serine + CoA (R00586, EC 2.3.1.30). Catalysed by serine O-acetyltransferase: Mrad2831_1429, Mrad2831_3774, Mrad2831_5477, Mrad2831_5478.
(2) O-Acetyl-L-serine + Hydrogen sulfide <=> L-Cysteine. O-Acetyl-L-serine + Hydrogen sulfide <=> L-Cysteine + Acetate (R00897, EC 2.5.1.47). Catalysed by cysteine synthase: Mrad2831_1100, Mrad2831_3363, Mrad2831_4017.

## Reaction sequence 50
(1) L-Arginine <=> L-Ornithine. L-Arginine + H2O <=> L-Ornithine + Urea (R00551, EC 3.5.3.1). Catalysed by arginase: Mrad2831_2470.
(2) L-Ornithine <=> Putrescine. L-Ornithine <=> Putrescine + CO2 (R00670, EC 4.1.1.17). Catalysed by ornithine decarboxylase: Mrad2831_4404, Mrad2831_4655.

## Reaction sequence 51 (genes listed for only part of it)
(1) Putrescine <=> N-Acetylputrescine. Reaction R01156. No gene is listed for this step.
(2) N-Acetylputrescine <=> N4-Acetylaminobutanal. N-Acetylputrescine + H2O + Oxygen <=> N4-Acetylaminobutanal + Ammonia + Hydrogen peroxide (R04025, EC 1.4.3.4). Catalysed by monoamine oxidase: Mrad2831_0785, Mrad2831_1384, Mrad2831_5276.
(3) N4-Acetylaminobutanal <=> 4-Acetamidobutanoate. N4-Acetylaminobutanal + NAD+ + H2O <=> 4-Acetamidobutanoate + NADH + H+ (R05050, EC 1.2.1.3). Catalysed by aldehyde dehydrogenase (NAD+): Mrad2831_3253, Mrad2831_4757, Mrad2831_4827.
(4) 4-Acetamidobutanoate <=> 4-Aminobutanoate. Reaction R01987. No gene is listed for this step.

## Reaction sequence 52
(1) L-Glutamate <=> gamma-L-Glutamyl-L-cysteine. ATP + L-Glutamate + L-Cysteine <=> ADP + Orthophosphate + gamma-L-Glutamyl-L-cysteine (R00894, EC 6.3.2.2). Catalysed by glutamate---cysteine ligase: Mrad2831_5385; glutamate---cysteine ligase / carboxylate-amine ligase: Mrad2831_3073, Mrad2831_3891.
(2) gamma-L-Glutamyl-L-cysteine <=> Glutathione. ATP + gamma-L-Glutamyl-L-cysteine + Glycine <=> ADP + Orthophosphate + Glutathione (R00497, EC 6.3.2.3). Catalysed by glutathione synthase: Mrad2831_0872.

## Reaction sequence 53
(1) (S)-Malate <=> Pyruvate + CO2. (S)-Malate + NADP+ <=> Pyruvate + CO2 + NADPH + H+ (R00216, EC 1.1.1.40). Catalysed by malate dehydrogenase (oxaloacetate-decarboxylating)(NADP+): Mrad2831_0498.
(2) Pyruvate <=> Phosphoenolpyruvate. ATP + Pyruvate + Orthophosphate <=> AMP + Phosphoenolpyruvate + Diphosphate (R00206, EC 2.7.9.1). Catalysed by pyruvate, orthophosphate dikinase: Mrad2831_2808.

## Reaction sequence 54
(1) L-Proline <=> (S)-1-Pyrroline-5-carboxylate. L-Proline + Quinone <=> (S)-1-Pyrroline-5-carboxylate + Hydroquinone (R01253, EC 1.5.5.2). Catalysed by RHH-type transcriptional regulator, proline utilization regulon repressor / proline dehydrogenase / delta 1-pyrroline-5-carboxylate dehydrogenase: Mrad2831_3056.
(2) (S)-1-Pyrroline-5-carboxylate <=> L-Glutamate 5-semialdehyde. L-Glutamate 5-semialdehyde <=> (S)-1-Pyrroline-5-carboxylate + H2O (R03314). Non-enzymatic.
(3) L-Glutamate 5-semialdehyde <=> L-Glutamate. L-Glutamate 5-semialdehyde + NADP+ + H2O <=> L-Glutamate + NADPH + H+ (R13148, EC 1.2.1.88). Catalysed by RHH-type transcriptional regulator, proline utilization regulon repressor / proline dehydrogenase / delta 1-pyrroline-5-carboxylate dehydrogenase: Mrad2831_3056.

## Reaction sequence 55
(1) UDP-glucose <=> UDP-glucuronate. UDP-glucose + H2O + 2 NAD+ <=> UDP-glucuronate + 2 NADH + 2 H+ (R00286, EC 1.1.1.22). Catalysed by UDPglucose 6-dehydrogenase: Mrad2831_0953, Mrad2831_4606.
(2) UDP-glucuronate <=> UDP-D-galacturonate (R01385, EC 5.1.3.6). Catalysed by UDP-glucuronate 4-epimerase: Mrad2831_0674.

## Reaction sequence 56 (genes listed for only part of it)
(1) Acetyl-CoA <=> Acetoacetyl-CoA. Reaction R00238 (Mrad2831_0003, Mrad2831_0689, Mrad2831_1059, Mrad2831_4451, Mrad2831_5118), as in step 28 of reaction sequence 2.
(2) Acetoacetyl-CoA <=> (R)-3-Hydroxybutanoyl-CoA. (R)-3-Hydroxybutanoyl-CoA + NADP+ <=> Acetoacetyl-CoA + NADPH + H+ (R01977, EC 1.1.1.36). Catalysed by acetoacetyl-CoA reductase: Mrad2831_5119.
(3) (R)-3-Hydroxybutanoyl-CoA <=> Crotonoyl-CoA. (R)-3-Hydroxybutanoyl-CoA <=> Crotonoyl-CoA + H2O (R03027, EC 4.2.1.55). Catalysed by 3-hydroxybutyryl-CoA dehydratase: Mrad2831_5041.
(4) Crotonoyl-CoA <=> (2S)-Ethylmalonyl-CoA. (2S)-Ethylmalonyl-CoA + NADP+ <=> Crotonoyl-CoA + CO2 + NADPH + H+ (R09291, EC 1.3.1.85). Catalysed by crotonyl-CoA carboxylase/reductase: Mrad2831_1105.
(5) (2S)-Ethylmalonyl-CoA <=> (2R)-Ethylmalonyl-CoA (R09979, EC 5.1.99.1). Catalysed by methylmalonyl-CoA/ethylmalonyl-CoA epimerase: Mrad2831_2043.
(6) (2R)-Ethylmalonyl-CoA <=> (2S)-Methylsuccinyl-CoA (R09292, EC 5.4.99.63). Catalysed by ethylmalonyl-CoA mutase: Mrad2831_1106.
(7) (2S)-Methylsuccinyl-CoA <=> 2-Methylfumaryl-CoA. (2S)-Methylsuccinyl-CoA + Electron-transferring flavoprotein <=> 2-Methylfumaryl-CoA + Reduced electron-transferring flavoprotein (R09293, EC 1.3.8.12). Catalysed by (2S)-methylsuccinyl-CoA dehydrogenase: Mrad2831_4351.
(8) 2-Methylfumaryl-CoA <=> L-erythro-3-Methylmalyl-CoA. L-erythro-3-Methylmalyl-CoA <=> 2-Methylfumaryl-CoA + H2O (R05076, EC 4.2.1.148). Catalysed by 2-methylfumaryl-CoA hydratase: Mrad2831_4465.
(9) L-erythro-3-Methylmalyl-CoA <=> Propanoyl-CoA + Glyoxylate. Propanoyl-CoA + Glyoxylate <=> L-erythro-3-Methylmalyl-CoA (R00934, EC 4.1.3.24). Catalysed by malyl-CoA/(S)-citramalyl-CoA lyase: Mrad2831_1650, Mrad2831_3663.
(10) Glyoxylate <=> L-Malyl-CoA. Reaction R00473 (Mrad2831_1650, Mrad2831_3663), as in step 9 of reaction sequence 10.
(11) L-Malyl-CoA <=> (S)-Malate. Reaction R10612. No gene is listed for this step.
(12) From the product of step 9: Propanoyl-CoA <=> (S)-Methylmalonyl-CoA. Reaction R01859 (Mrad2831_2750, Mrad2831_2835), as in step 1 of reaction sequence 42.
(13) (S)-Methylmalonyl-CoA <=> (R)-Methylmalonyl-CoA. Reaction R02765 (Mrad2831_2043), as in step 2 of reaction sequence 42.
(14) (R)-Methylmalonyl-CoA <=> Succinyl-CoA. Reaction R00833 (Mrad2831_1736, Mrad2831_3135), as in step 3 of reaction sequence 42.

## Reaction sequence 57 (genes listed for only part of it)
(1) Acetyl-CoA <=> Malonyl-CoA. Reaction R00742 (Mrad2831_2705, Mrad2831_1862, Mrad2831_3381, Mrad2831_2704), as in step 1 of reaction sequence 33.
(2) Malonyl-CoA <=> 3-Oxopropanoate. Reaction R00740. No gene is listed for this step.
(3) 3-Oxopropanoate <=> 3-Hydroxypropanoate. Reaction R09289. No gene is listed for this step.
(4) 3-Hydroxypropanoate <=> 3-Hydroxypropionyl-CoA. Reaction R09286. No gene is listed for this step.
(5) 3-Hydroxypropionyl-CoA <=> Propenoyl-CoA. 3-Hydroxypropionyl-CoA <=> Propenoyl-CoA + H2O (R03045, EC 4.2.1.17). Catalysed by enoyl-CoA hydratase: Mrad2831_3781; 3-hydroxyacyl-CoA dehydrogenase / enoyl-CoA hydratase / 3-hydroxybutyryl-CoA epimerase: Mrad2831_0006.
(6) Propenoyl-CoA <=> Propanoyl-CoA. Propanoyl-CoA + NADP+ <=> Propenoyl-CoA + NADPH + H+ (R00919, EC 1.3.1.-). Catalysed by acrylyl-CoA reductase (NADPH): Mrad2831_3835.
(7) Propanoyl-CoA <=> (S)-Methylmalonyl-CoA. Reaction R01859 (Mrad2831_2750, Mrad2831_2835), as in step 1 of reaction sequence 42.
(8) (S)-Methylmalonyl-CoA <=> (R)-Methylmalonyl-CoA. Reaction R02765 (Mrad2831_2043), as in step 2 of reaction sequence 42.
(9) (R)-Methylmalonyl-CoA <=> Succinyl-CoA. Reaction R00833 (Mrad2831_1736, Mrad2831_3135), as in step 3 of reaction sequence 42.
(10) Succinyl-CoA <=> Succinate. Reaction R00406. No gene is listed for this step.
(11) Succinate <=> Fumarate. Reaction R02164 (Mrad2831_0459, Mrad2831_0460, Mrad2831_0457, Mrad2831_0458, Mrad2831_5984, Mrad2831_5989, Mrad2831_5988, Mrad2831_5987), as in step 8 of reaction sequence 3.
(12) Fumarate <=> (S)-Malate. Reaction R01082 (Mrad2831_4521, Mrad2831_4865), as in step 9 of reaction sequence 3.
(13) (S)-Malate <=> L-Malyl-CoA. Reaction R00406. No gene is listed for this step.
(14) L-Malyl-CoA <=> Acetyl-CoA + Glyoxylate. Reaction R00473 (Mrad2831_1650, Mrad2831_3663), as in step 9 of reaction sequence 10.
(15) From the product of step 6: Propanoyl-CoA <=> L-erythro-3-Methylmalyl-CoA. Reaction R00934 (Mrad2831_1650, Mrad2831_3663), as in step 9 of reaction sequence 56.
(16) L-erythro-3-Methylmalyl-CoA <=> 2-Methylfumaryl-CoA. Reaction R05076 (Mrad2831_4465), as in step 8 of reaction sequence 56.
(17) 2-Methylfumaryl-CoA <=> 3-Methylfumaryl-CoA. Reaction R09283. No gene is listed for this step.
(18) 3-Methylfumaryl-CoA <=> (3S)-Citramalyl-CoA. 3-Methylfumaryl-CoA + H2O <=> (3S)-Citramalyl-CoA (R09282, EC 4.2.1.153). Catalysed by 3-methylfumaryl-CoA hydratase: Mrad2831_2851.
(19) (3S)-Citramalyl-CoA <=> Acetyl-CoA + Pyruvate (R00237, EC 4.1.3.25). Catalysed by malyl-CoA/(S)-citramalyl-CoA lyase: Mrad2831_1650, Mrad2831_3663.

## Reaction sequence 58 (genes listed for only part of it)
(1) CO2 + D-Ribulose 1,5-bisphosphate <=> 3-Phospho-D-glycerate. Reaction R00024. No gene is listed for this step.
(2) 3-Phospho-D-glycerate <=> 3-Phospho-D-glyceroyl phosphate. Reaction R01512 (Mrad2831_0158), as in step 4 of reaction sequence 12.
(3) 3-Phospho-D-glyceroyl phosphate <=> D-Glyceraldehyde 3-phosphate. Reaction R01061 (Mrad2831_0160), as in step 5 of reaction sequence 12.
(4) D-Glyceraldehyde 3-phosphate <=> Glycerone phosphate. Reaction R01015 (Mrad2831_3104), as in step 6 of reaction sequence 12.
(5) D-Glyceraldehyde 3-phosphate + Glycerone phosphate <=> D-Fructose 1,6-bisphosphate. Reaction R01068 (Mrad2831_0156, Mrad2831_1112), as in step 7 of reaction sequence 12.
(6) D-Fructose 1,6-bisphosphate <=> D-Fructose 6-phosphate. Reaction R00762 (Mrad2831_3559, Mrad2831_2918), as in step 8 of reaction sequence 12.
(7) D-Fructose 6-phosphate + D-Glyceraldehyde 3-phosphate <=> D-Erythrose 4-phosphate + D-Xylulose 5-phosphate. Reaction R01067 (Mrad2831_2305, Mrad2831_3002, Mrad2831_3003), as in step 8 of reaction sequence 5.
(8) D-Erythrose 4-phosphate + Glycerone phosphate <=> Sedoheptulose 1,7-bisphosphate. Sedoheptulose 1,7-bisphosphate <=> Glycerone phosphate + D-Erythrose 4-phosphate (R01829, EC 4.1.2.13). Catalysed by fructose-bisphosphate aldolase, class II: Mrad2831_0156; fructose-bisphosphate aldolase, class I: Mrad2831_1112.
(9) From the product of step 7: D-Erythrose 4-phosphate + D-Fructose 6-phosphate <=> Sedoheptulose 7-phosphate + D-Glyceraldehyde 3-phosphate. Reaction R08575 (Mrad2831_2306), as in step 7 of reaction sequence 5.
(10) From the product of step 8: Sedoheptulose 1,7-bisphosphate <=> Sedoheptulose 7-phosphate. Sedoheptulose 1,7-bisphosphate + H2O <=> Sedoheptulose 7-phosphate + Orthophosphate (R01845, EC 3.1.3.11, 3.1.3.37). Catalysed by fructose-1,6-bisphosphatase II / sedoheptulose-1,7-bisphosphatase: Mrad2831_2918.
(11) Sedoheptulose 7-phosphate + D-Glyceraldehyde 3-phosphate <=> D-Ribose 5-phosphate + D-Xylulose 5-phosphate. Reaction R01641 (Mrad2831_2305, Mrad2831_3002, Mrad2831_3003), as in step 6 of reaction sequence 5.
(12) D-Ribose 5-phosphate <=> D-Ribulose 5-phosphate. Reaction R01056 (Mrad2831_2699), as in step 5 of reaction sequence 5.
(13) From the product of step 11: D-Xylulose 5-phosphate <=> D-Ribulose 5-phosphate. Reaction R01529 (Mrad2831_3557), as in step 4 of reaction sequence 5.
(14) D-Ribulose 5-phosphate <=> D-Ribulose 1,5-bisphosphate. ATP + D-Ribulose 5-phosphate <=> ADP + D-Ribulose 1,5-bisphosphate (R01523, EC 2.7.1.19). Catalysed by phosphoribulokinase: Mrad2831_3558.

## Reaction sequence 59
(1) Uroporphyrinogen III <=> Precorrin 2. 2 S-Adenosyl-L-methionine + Uroporphyrinogen III <=> 2 S-Adenosyl-L-homocysteine + Precorrin 2 (R03194, EC 2.1.1.107). Catalysed by uroporphyrin-III C-methyltransferase / precorrin-2 dehydrogenase / sirohydrochlorin ferrochelatase: Mrad2831_2296.
(2) Precorrin 2 <=> Precorrin 3A. S-Adenosyl-L-methionine + Precorrin 2 <=> S-Adenosyl-L-homocysteine + Precorrin 3A + H+ (R03948, EC 2.1.1.130). Catalysed by precorrin-2/cobalt-factor-2 C20-methyltransferase: Mrad2831_3118.
(3) Precorrin 3A <=> Precorrin 3B. Precorrin 3A + Oxygen + NADH + H+ <=> Precorrin 3B + NAD+ + H2O (R05217, EC 1.14.13.83). Catalysed by precorrin-3B synthase: Mrad2831_3116.
(4) Precorrin 3B <=> Precorrin 4. S-Adenosyl-L-methionine + Precorrin 3B <=> S-Adenosyl-L-homocysteine + Precorrin 4 (R05180, EC 2.1.1.131). Catalysed by precorrin-3B C17-methyltransferase / cobalt-factor III methyltransferase: Mrad2831_3119.
(5) Precorrin 4 <=> Precorrin 5. S-Adenosyl-L-methionine + Precorrin 4 <=> S-Adenosyl-L-homocysteine + Precorrin 5 (R05181, EC 2.1.1.133). Catalysed by precorrin-4/cobalt-precorrin-4 C11-methyltransferase: Mrad2831_3123.
(6) Precorrin 5 <=> Precorrin 6X. Precorrin 6X + Acetate + S-Adenosyl-L-homocysteine <=> Precorrin 5 + S-Adenosyl-L-methionine + H2O (R05219, EC 2.1.1.152). Catalysed by precorrin-6A synthase: Mrad2831_1538.
(7) Precorrin 6X <=> Precorrin 6Y. Precorrin 6Y + NADP+ <=> Precorrin 6X + NADPH + H+ (R05150, EC 1.3.1.54). Catalysed by precorrin-6A/cobalt-precorrin-6A reductase: Mrad2831_3120.
(8) Precorrin 6Y <=> Precorrin 8X. 2 S-Adenosyl-L-methionine + Precorrin 6Y <=> 2 S-Adenosyl-L-homocysteine + Precorrin 8X + CO2 (R05149, EC 2.1.1.132). Catalysed by precorrin-6B C5,15-methyltransferase / cobalt-precorrin-6B C5,C15-methyltransferase: Mrad2831_3121.
(9) Precorrin 8X <=> Hydrogenobyrinate (R05177, EC 5.4.99.61). Catalysed by precorrin-8X/cobalt-precorrin-8 methylmutase: Mrad2831_3117.
(10) Hydrogenobyrinate <=> Hydrogenobyrinate a,c diamide. Hydrogenobyrinate + 2 L-Glutamine + 2 ATP + 2 H2O <=> Hydrogenobyrinate a,c diamide + 2 Orthophosphate + 2 L-Glutamate + 2 ADP (R05224, EC 6.3.5.9). Catalysed by cobyrinic acid a,c-diamide synthase: Mrad2831_3124.
(11) Hydrogenobyrinate a,c diamide <=> Cob(II)yrinate a,c diamide. Hydrogenobyrinate a,c diamide + Cobalt ion + ATP + H2O <=> Cob(II)yrinate a,c diamide + Orthophosphate + ADP + H+ (R05227, EC 6.6.1.2). Catalysed by cobaltochelatase CobN: Mrad2831_3115; cobaltochelatase CobS: Mrad2831_3698; cobaltochelatase CobT: Mrad2831_3700.

## Reaction sequence 60 (genes listed for only part of it)
(1) Uroporphyrinogen III <=> Precorrin 2. Reaction R03194 (Mrad2831_2296), as in step 1 of reaction sequence 59.
(2) Precorrin 2 <=> Sirohydrochlorin. Precorrin 2 + NAD+ <=> Sirohydrochlorin + NADH + H+ (R03947, EC 1.3.1.76). Catalysed by uroporphyrin-III C-methyltransferase / precorrin-2 dehydrogenase / sirohydrochlorin ferrochelatase: Mrad2831_2296.
(3) Sirohydrochlorin <=> Cobalt-sirohydrochlorin. Reaction R05807. No gene is listed for this step.
(4) Cobalt-sirohydrochlorin <=> Cobalt-factor III. Cobalt-sirohydrochlorin + S-Adenosyl-L-methionine <=> Cobalt-factor III + S-Adenosyl-L-homocysteine (R05808, EC 2.1.1.151). Catalysed by precorrin-2/cobalt-factor-2 C20-methyltransferase: Mrad2831_3118.
(5) Cobalt-factor III <=> Cobalt-precorrin 4. S-Adenosyl-L-methionine + Cobalt-factor III + Reduced acceptor <=> S-Adenosyl-L-homocysteine + Cobalt-precorrin 4 + Acceptor (R11580, EC 2.1.1.272). Catalysed by precorrin-3B C17-methyltransferase / cobalt-factor III methyltransferase: Mrad2831_3119.
(6) Cobalt-precorrin 4 <=> Cobalt-precorrin 5A. Cobalt-precorrin 4 + S-Adenosyl-L-methionine <=> Cobalt-precorrin 5A + S-Adenosyl-L-homocysteine (R05810, EC 2.1.1.271). Catalysed by precorrin-4/cobalt-precorrin-4 C11-methyltransferase: Mrad2831_3123.
(7) Cobalt-precorrin 5A <=> Cobalt-precorrin 5B. Cobalt-precorrin 5A + H2O <=> Cobalt-precorrin 5B + Acetaldehyde (R07772, EC 3.7.1.12). Catalysed by cobalt-precorrin 5A hydrolase: Mrad2831_3122.
(8) Cobalt-precorrin 5B <=> Cobalt-precorrin 6. Reaction R07773. No gene is listed for this step.
(9) Cobalt-precorrin 6 <=> Cobalt-dihydro-precorrin 6. Cobalt-precorrin 6 + NADH + H+ <=> Cobalt-dihydro-precorrin 6 + NAD+ (R05812, EC 1.3.1.106). Catalysed by precorrin-6A/cobalt-precorrin-6A reductase: Mrad2831_3120.
(10) Cobalt-dihydro-precorrin 6 <=> Cobalt-precorrin 7. Cobalt-dihydro-precorrin 6 + S-Adenosyl-L-methionine <=> Cobalt-precorrin 7 + S-Adenosyl-L-homocysteine + CO2 (R07774, EC 2.1.1.196). Catalysed by precorrin-6B C5,15-methyltransferase / cobalt-precorrin-6B C5,C15-methyltransferase: Mrad2831_3121.
(11) Cobalt-precorrin 7 <=> Cobalt-precorrin 8. Cobalt-precorrin 7 + S-Adenosyl-L-methionine <=> Cobalt-precorrin 8 + S-Adenosyl-L-homocysteine (R07775, EC 2.1.1.289). Catalysed by precorrin-6B C5,15-methyltransferase / cobalt-precorrin-6B C5,C15-methyltransferase: Mrad2831_3121.
(12) Cobalt-precorrin 8 <=> Cobyrinate (R05814, EC 5.4.99.60). Catalysed by precorrin-8X/cobalt-precorrin-8 methylmutase: Mrad2831_3117.
(13) Cobyrinate <=> Cob(II)yrinate a,c diamide. Cobyrinate + 2 L-Glutamine + 2 ATP + 2 H2O <=> Cob(II)yrinate a,c diamide + 2 L-Glutamate + 2 ADP + 2 Orthophosphate (R05815, EC 6.3.5.11). Catalysed by cobyrinic acid a,c-diamide synthase: Mrad2831_3124.

## Reaction sequence 61 (genes listed for only part of it)
(1) L-Glutamate <=> L-Glutamyl-tRNA(Glu). tRNA(Glu) + L-Glutamate + ATP <=> L-Glutamyl-tRNA(Glu) + Diphosphate + AMP (R05578, EC 6.1.1.17). Catalysed by glutamyl-tRNA synthetase: Mrad2831_2022, Mrad2831_5563.
(2) L-Glutamyl-tRNA(Glu) <=> (S)-4-Amino-5-oxopentanoate. Reaction R04109. No gene is listed for this step.
(3) (S)-4-Amino-5-oxopentanoate <=> 5-Aminolevulinate. 5-Aminolevulinate <=> (S)-4-Amino-5-oxopentanoate (R02272, EC 5.4.3.8). Catalysed by glutamate-1-semialdehyde 2,1-aminomutase: Mrad2831_0343.
(4) 5-Aminolevulinate <=> Porphobilinogen. 2 5-Aminolevulinate <=> Porphobilinogen + 2 H2O (R00036, EC 4.2.1.24). Catalysed by porphobilinogen synthase: Mrad2831_5631.
(5) Porphobilinogen <=> Hydroxymethylbilane. 4 Porphobilinogen + H2O <=> Hydroxymethylbilane + 4 Ammonia (R00084, EC 2.5.1.61). Catalysed by hydroxymethylbilane synthase: Mrad2831_2839.
(6) Hydroxymethylbilane <=> Uroporphyrinogen III. Hydroxymethylbilane <=> Uroporphyrinogen III + H2O (R03165, EC 4.2.1.75). Catalysed by uroporphyrinogen-III synthase: Mrad2831_2070.
(7) Uroporphyrinogen III <=> Coproporphyrinogen III. Uroporphyrinogen III <=> Coproporphyrinogen III + 4 CO2 (R03197, EC 4.1.1.37). Catalysed by uroporphyrinogen decarboxylase: Mrad2831_4298.
(8) Coproporphyrinogen III <=> Protoporphyrinogen IX. Coproporphyrinogen III + Oxygen <=> Protoporphyrinogen IX + 2 CO2 + 2 H2O (R03220, EC 1.3.3.3). Catalysed by coproporphyrinogen III oxidase: Mrad2831_4671. Alternatively: Coproporphyrinogen III + 2 S-Adenosyl-L-methionine <=> Protoporphyrinogen IX + 2 CO2 + 2 L-Methionine + 2 5'-Deoxyadenosine (R06895, EC 1.3.98.3). Catalysed by oxygen-independent coproporphyrinogen III oxidase: Mrad2831_3273.
(9) Protoporphyrinogen IX <=> Protoporphyrin. Protoporphyrinogen IX + 3 Acceptor <=> Protoporphyrin + 3 Reduced acceptor (R12605, EC 1.3.99.-). Catalysed by protoporphyrinogen IX oxidase: Mrad2831_4297.
(10) Protoporphyrin <=> Heme. Protoporphyrin + Fe2+ <=> Heme + 2 H+ (R00310, EC 4.98.1.1). Catalysed by protoporphyrin/coproporphyrin ferrochelatase: Mrad2831_0734.

## Reaction sequence 62 (genes listed for only part of it)
(1) UDP-N-acetyl-alpha-D-glucosamine <=> UDP-3-O-(3-hydroxytetradecanoyl)-N-acetylglucosamine. (3R)-3-Hydroxytetradecanoyl-[acyl-carrier protein] + UDP-N-acetyl-alpha-D-glucosamine <=> Acyl-carrier protein + UDP-3-O-(3-hydroxytetradecanoyl)-N-acetylglucosamine (R04567, EC 2.3.1.129). Catalysed by UDP-N-acetylglucosamine acyltransferase: Mrad2831_3436.
(2) UDP-3-O-(3-hydroxytetradecanoyl)-N-acetylglucosamine <=> UDP-3-O-(3-hydroxytetradecanoyl)-D-glucosamine. UDP-3-O-(3-hydroxytetradecanoyl)-N-acetylglucosamine + H2O <=> UDP-3-O-(3-hydroxytetradecanoyl)-D-glucosamine + Acetate (R04587, EC 3.5.1.108). Catalysed by UDP-3-O-[3-hydroxymyristoyl] N-acetylglucosamine deacetylase: Mrad2831_2349, Mrad2831_2875.
(3) UDP-3-O-(3-hydroxytetradecanoyl)-D-glucosamine <=> UDP-2,3-bis(3-hydroxytetradecanoyl)glucosamine. UDP-3-O-(3-hydroxytetradecanoyl)-D-glucosamine + (3R)-3-Hydroxytetradecanoyl-[acyl-carrier protein] <=> UDP-2,3-bis(3-hydroxytetradecanoyl)glucosamine + Acyl-carrier protein (R04550, EC 2.3.1.191). Catalysed by UDP-3-O-[3-hydroxymyristoyl] glucosamine N-acyltransferase: Mrad2831_3438.
(4) UDP-2,3-bis(3-hydroxytetradecanoyl)glucosamine <=> Lipid X. UDP-2,3-bis(3-hydroxytetradecanoyl)glucosamine + H2O <=> UMP + Lipid X (R04549, EC 3.6.1.54). Catalysed by UDP-2,3-diacylglucosamine hydrolase: Mrad2831_3435.
(5) UDP-2,3-bis(3-hydroxytetradecanoyl)glucosamine + Lipid X <=> Lipid A disaccharide. UDP-2,3-bis(3-hydroxytetradecanoyl)glucosamine + Lipid X <=> UDP + Lipid A disaccharide (R04606, EC 2.4.1.182). Catalysed by lipid-A-disaccharide synthase: Mrad2831_3434.
(6) Lipid A disaccharide <=> 2,3,2'3'-Tetrakis(3-hydroxytetradecanoyl)-D-glucosaminyl-1,6-beta-D-glucosamine 1,4'-bisphosphate. ATP + Lipid A disaccharide <=> ADP + 2,3,2'3'-Tetrakis(3-hydroxytetradecanoyl)-D-glucosaminyl-1,6-beta-D-glucosamine 1,4'-bisphosphate (R04657, EC 2.7.1.130). Catalysed by tetraacyldisaccharide 4'-kinase: Mrad2831_0888.
(7) 2,3,2'3'-Tetrakis(3-hydroxytetradecanoyl)-D-glucosaminyl-1,6-beta-D-glucosamine 1,4'-bisphosphate <=> 3-Deoxy-D-manno-octulosonyl-lipid IV(A). 2,3,2'3'-Tetrakis(3-hydroxytetradecanoyl)-D-glucosaminyl-1,6-beta-D-glucosamine 1,4'-bisphosphate + CMP-3-deoxy-D-manno-octulosonate <=> 3-Deoxy-D-manno-octulosonyl-lipid IV(A) + CMP (R04658, EC 2.4.99.12). Catalysed by 3-deoxy-D-manno-octulosonic-acid transferase: Mrad2831_0889.
(8) 3-Deoxy-D-manno-octulosonyl-lipid IV(A) <=> KDO2-lipid IVA. 3-Deoxy-D-manno-octulosonyl-lipid IV(A) + CMP-3-deoxy-D-manno-octulosonate <=> KDO2-lipid IVA + CMP (R05074, EC 2.4.99.13). Catalysed by 3-deoxy-D-manno-octulosonic-acid transferase: Mrad2831_0889.
(9) KDO2-lipid IVA <=> Lauroyl-KDO2-lipid IV(A). Dodecanoyl-[acyl-carrier protein] + KDO2-lipid IVA <=> Lauroyl-KDO2-lipid IV(A) + Acyl-carrier protein (R05146, EC 2.3.1.241). Catalysed by Kdo2-lipid IVA lauroyltransferase/acyltransferase: Mrad2831_3066.
(10) Lauroyl-KDO2-lipid IV(A) <=> KDO2-lipid A. Reaction R05075. No gene is listed for this step.

## Reaction sequence 63 (genes listed for only part of it)
(1) Cob(II)yrinate a,c diamide <=> Adenosyl cobyrinate a,c diamide. 2 ATP + 2 Cob(II)yrinate a,c diamide + [Reduced NADPH---hemoprotein reductase] <=> 2 Triphosphate + 2 Adenosyl cobyrinate a,c diamide + [Oxidized NADPH---hemoprotein reductase] (R12184, EC 2.5.1.17). Catalysed by cob(I)alamin adenosyltransferase: Mrad2831_2959; cob(I)alamin adenosyltransferase: Mrad2831_1470.
(2) Adenosyl cobyrinate a,c diamide <=> Adenosyl cobyrinate hexaamide. Adenosyl cobyrinate a,c diamide + 4 L-Glutamine + 4 ATP + 4 H2O <=> Adenosyl cobyrinate hexaamide + 4 L-Glutamate + 4 Orthophosphate + 4 ADP (R05225, EC 6.3.5.10). Catalysed by adenosylcobyric acid synthase: Mrad2831_1471.
(3) Adenosyl cobyrinate hexaamide <=> Adenosyl cobinamide. ATP + Adenosyl cobyrinate hexaamide + (R)-1-Aminopropan-2-ol <=> ADP + Orthophosphate + Adenosyl cobinamide (R07302, EC 6.3.1.10). Catalysed by cobalamin biosynthesis protein CobC: Mrad2831_1476; adenosylcobinamide-phosphate synthase: Mrad2831_1475.
(4) Adenosyl cobinamide <=> Adenosyl cobinamide phosphate. Adenosyl cobinamide + ATP <=> Adenosyl cobinamide phosphate + ADP (R05221, EC 2.7.1.156). Catalysed by adenosylcobinamide kinase / adenosylcobinamide-phosphate guanylyltransferase: Mrad2831_1469. Alternatively: Adenosyl cobinamide + GTP <=> Adenosyl cobinamide phosphate + GDP (R06558, EC 2.7.1.156). Catalysed by adenosylcobinamide kinase / adenosylcobinamide-phosphate guanylyltransferase: Mrad2831_1469.
* Alternative to steps 3-4: Adenosyl cobyrinate hexaamide <=> Adenosyl cobinamide phosphate. Adenosyl cobyrinate hexaamide + D-1-Aminopropan-2-ol O-phosphate + ATP <=> Adenosyl cobinamide phosphate + ADP + Orthophosphate (R06529, EC 6.3.1.10). Catalysed by cobalamin biosynthesis protein CobC: Mrad2831_1476; adenosylcobinamide-phosphate synthase: Mrad2831_1475.
(5) Adenosyl cobinamide phosphate <=> Adenosine-GDP-cobinamide. Adenosyl cobinamide phosphate + GTP <=> Adenosine-GDP-cobinamide + Diphosphate (R05222, EC 2.7.7.62). Catalysed by adenosylcobinamide kinase / adenosylcobinamide-phosphate guanylyltransferase: Mrad2831_1469.
(6) New starting compound: Dimethylbenzimidazole <=> N1-(5-Phospho-alpha-D-ribosyl)-5,6-dimethylbenzimidazole. Nicotinate D-ribonucleotide + Dimethylbenzimidazole <=> Nicotinate + N1-(5-Phospho-alpha-D-ribosyl)-5,6-dimethylbenzimidazole + H+ (R04148, EC 2.4.2.21). Catalysed by nicotinate-nucleotide--dimethylbenzimidazole phosphoribosyltransferase: Mrad2831_1972.
(7) N1-(5-Phospho-alpha-D-ribosyl)-5,6-dimethylbenzimidazole <=> alpha-Ribazole. Reaction R04594. No gene is listed for this step.
(8) Adenosine-GDP-cobinamide + alpha-Ribazole <=> Cobamide coenzyme. Cobamide coenzyme + GMP <=> Adenosine-GDP-cobinamide + alpha-Ribazole (R05223, EC 2.7.8.26). Catalysed by adenosylcobinamide-GDP ribazoletransferase: Mrad2831_1973.

## Reaction sequence 64 (genes listed for only part of it)
(1) GTP <=> 2,5-Diamino-6-(5-phospho-D-ribosylamino)pyrimidin-4(3H)-one. GTP + 4 H2O <=> Formate + 2,5-Diamino-6-(5-phospho-D-ribosylamino)pyrimidin-4(3H)-one + 2 Orthophosphate (R00425, EC 3.5.4.25). Catalysed by 3,4-dihydroxy 2-butanone 4-phosphate synthase / GTP cyclohydrolase II: Mrad2831_2755.
(2) 2,5-Diamino-6-(5-phospho-D-ribosylamino)pyrimidin-4(3H)-one <=> 5-Amino-6-(5'-phosphoribosylamino)uracil. 2,5-Diamino-6-(5-phospho-D-ribosylamino)pyrimidin-4(3H)-one + H2O <=> 5-Amino-6-(5'-phosphoribosylamino)uracil + Ammonia (R03459, EC 3.5.4.26). Catalysed by diaminohydroxyphosphoribosylaminopyrimidine deaminase / 5-amino-6-(5-phosphoribosylamino)uracil reductase: Mrad2831_3958.
(3) 5-Amino-6-(5'-phosphoribosylamino)uracil <=> 5-Amino-6-(5'-phospho-D-ribitylamino)uracil. 5-Amino-6-(5'-phospho-D-ribitylamino)uracil + NADP+ <=> 5-Amino-6-(5'-phosphoribosylamino)uracil + NADPH + H+ (R03458, EC 1.1.1.193). Catalysed by diaminohydroxyphosphoribosylaminopyrimidine deaminase / 5-amino-6-(5-phosphoribosylamino)uracil reductase: Mrad2831_3958.
(4) 5-Amino-6-(5'-phospho-D-ribitylamino)uracil <=> 5-Amino-6-(1-D-ribitylamino)uracil. Reaction R07280. No gene is listed for this step.
(5) New starting compound: D-Ribulose 5-phosphate <=> L-3,4-Dihydroxybutan-2-one 4-phosphate. D-Ribulose 5-phosphate <=> L-3,4-Dihydroxybutan-2-one 4-phosphate + Formate (R07281, EC 4.1.99.12). Catalysed by 3,4-dihydroxy 2-butanone 4-phosphate synthase / GTP cyclohydrolase II: Mrad2831_2755.
(6) 5-Amino-6-(1-D-ribitylamino)uracil + L-3,4-Dihydroxybutan-2-one 4-phosphate <=> 6,7-Dimethyl-8-(D-ribityl)lumazine. 5-Amino-6-(1-D-ribitylamino)uracil + L-3,4-Dihydroxybutan-2-one 4-phosphate <=> 6,7-Dimethyl-8-(D-ribityl)lumazine + 2 H2O + Orthophosphate (R04457, EC 2.5.1.78). Catalysed by 6,7-dimethyl-8-ribityllumazine synthase: Mrad2831_3980.
(7) 6,7-Dimethyl-8-(D-ribityl)lumazine <=> Riboflavin. 2 6,7-Dimethyl-8-(D-ribityl)lumazine <=> Riboflavin + 5-Amino-6-(1-D-ribitylamino)uracil (R00066, EC 2.5.1.9). Catalysed by riboflavin synthase: Mrad2831_3959.
(8) Riboflavin <=> FMN. ATP + Riboflavin <=> ADP + FMN (R00549, EC 2.7.1.26). Catalysed by riboflavin kinase / FMN adenylyltransferase: Mrad2831_0886.
(9) FMN <=> FAD. ATP + FMN <=> Diphosphate + FAD (R00161, EC 2.7.7.2). Catalysed by riboflavin kinase / FMN adenylyltransferase: Mrad2831_0886.

## Reaction sequence 65
(1) ADP <=> dADP. dADP + Thioredoxin disulfide + H2O <=> Thioredoxin + ADP (R02017, EC 1.17.4.1). Catalysed by ribonucleoside-diphosphate reductase alpha chain: Mrad2831_0303.
(2) dADP <=> dATP. ATP + dADP <=> ADP + dATP (R01137, EC 2.7.4.6). Catalysed by nucleoside-diphosphate kinase: Mrad2831_0488.

The pathway described above: Metabolic pathways - Methylobacterium radiotolerans
KEGG pathway mrd01100
